Pantothenate and CoA biosynthesis in Ligilactobacillus salivarius
Subsystem of Lactobacillus salivarius ACS-116-V-Col5a (Tjmoutinho/Lactobacillus), a genome-scale metabolic model of Ligilactobacillus salivarius. It holds 11 reactions and 6 genes.
The model file names no subsystems; reactions are grouped by the subsystem or pathway that their identifiers have in BiGG, VMH, KEGG or MetaCyc, so a group may be only a fragment of its pathway.

1. ATP:pantothenate 4'-phosphotransferase, EC 2.7.1.33
   ATP + PAN ⇌ ADP + H+ + 4-phosphopantothenate  (cytosol)
   Genes: 768728_._4_._peg_._2021 or 768728_._4_._peg_._2021

2. (R)-4'-Phosphopantothenate:L-cysteine ligase, EC 6.3.2.5
   CTP + L-Cysteine + 4-phosphopantothenate → PPi + CMP + 2 H+ + (R)-4'-Phosphopantothenoyl-L-cysteine  (cytosol)
   Genes: 768728_._4_._peg_._122

3. ATP:pantothenate 4'-phosphotransferase, EC 2.7.1.33
   ATP + N-Pantothenoylcysteine ⇌ ADP + H+ + (R)-4'-Phosphopantothenoyl-L-cysteine  (cytosol)
   Genes: 768728_._4_._peg_._2021

4. N-[(R)-4'-Phosphopantothenoyl]-L-cysteine carboxy-lyase, EC 4.1.1.36
   H+ + (R)-4'-Phosphopantothenoyl-L-cysteine → CO2 + Phosphopantetheine  (cytosol)
   Genes: 768728_._4_._peg_._122 and 768728_._4_._peg_._122

5. ATP:pantetheine-4'-phosphate adenylyltransferase, EC 2.7.7.3
   ATP + Phosphopantetheine ⇌ PPi + Dephospho-CoA  (cytosol)
   Genes: 768728_._4_._peg_._387

6. ATP:dephospho-CoA 3'-phosphotransferase, EC 2.7.1.24
   ATP + Dephospho-CoA → ADP + CoA + H+  (cytosol)
   Genes: 768728_._4_._peg_._1041

7. ATP:pantothenate 4'-phosphotransferase, EC 2.7.1.33, 2.7.1.34
   ATP + Pantetheine ⇌ ADP + H+ + Phosphopantetheine  (cytosol)
   Genes: 768728_._4_._peg_._2021

8. (R)-4'-Phosphopantothenate:L-cysteine ligase, EC 6.3.2.5, 6.3.2.51
   ATP + L-Cysteine + 4-phosphopantothenate → PPi + AMP + 2 H+ + (R)-4'-Phosphopantothenoyl-L-cysteine  (cytosol)
   Genes: 768728_._4_._peg_._122

9. (R)-Pantoate:NADP+ 2-oxidoreductase, EC 1.1.1.169
   NADP + Pantoate ⇌ NADPH + H+ + 2-Dehydropantoate  (cytosol)
   Genes: 768728_._4_._peg_._1377 or 768728_._4_._peg_._1377

10. 5,10-Methylenetetrahydrofolate:3-methyl-2-oxobutanoate hydroxymethyltransferase, EC 2.1.2.11
   H2O + 3-Methyl-2-oxobutanoate + 5-10-Methylenetetrahydrofolate ⇌ Tetrahydrofolate + 2-Dehydropantoate  (cytosol)
   Genes: 768728_._4_._peg_._1135

11. CoA:apo-[acyl-carrier-protein] pantetheinephosphotransferase, EC 2.7.8.-, 2.7.8.7
   CoA + apo-ACP → Adenosine 3-5-bisphosphate + ACP  (cytosol)

Genes: 768728_._4_._peg_._122, 768728_._4_._peg_._1041, 768728_._4_._peg_._387, 768728_._4_._peg_._2021, 768728_._4_._peg_._1377, 768728_._4_._peg_._1135